# Biotin metabolism - Mycobacterium sp. JLS
KEGG pathway mjl00780
Organism: Mycobacterium sp. JLS (Prokaryotes > Bacteria > Actinomycetota > Mycobacterium)
The steps and any description are KEGG's general ones. This genome's genes are matched to them by orthology.
Class: Metabolism > Metabolism of cofactors and vitamins

Biotin biosynthesis, pimeloyl-ACP/CoA => biotin (module M00123, complete in this genome)
Step 1: Pimeloyl-[acyl-carrier protein] => 8-Amino-7-oxononanoate. Pimeloyl-[acyl-carrier protein] + L-Alanine <=> 8-Amino-7-oxononanoate + Acyl-carrier protein + CO2 (R10124, EC 2.3.1.47). Catalysed by 8-amino-7-oxononanoate synthase: Mjls_3094.
Step 2: New starting compound: Pimeloyl-CoA => 8-Amino-7-oxononanoate. Pimeloyl-CoA + L-Alanine <=> 8-Amino-7-oxononanoate + CoA + CO2 (R03210, EC 2.3.1.47). Catalysed by 8-amino-7-oxononanoate synthase: Mjls_3094.
Step 3: 8-Amino-7-oxononanoate => 7,8-Diaminononanoate. S-Adenosyl-L-methionine + 8-Amino-7-oxononanoate <=> S-Adenosyl-4-methylthio-2-oxobutanoate + 7,8-Diaminononanoate (R03231, EC 2.6.1.62). Catalysed by adenosylmethionine---8-amino-7-oxononanoate aminotransferase: Mjls_3095.
Step 4: 7,8-Diaminononanoate => Dethiobiotin. ATP + 7,8-Diaminononanoate + CO2 <=> ADP + Orthophosphate + Dethiobiotin (R03182, EC 6.3.3.3). Catalysed by dethiobiotin synthetase: Mjls_3093.
Step 5: Dethiobiotin => Biotin. Dethiobiotin + Sulfur donor + 2 S-Adenosyl-L-methionine + 2 e- + 2 H+ <=> Biotin + 2 L-Methionine + 2 5'-Deoxyadenosine (R01078, EC 2.8.1.6). Catalysed by biotin synthase: Mjls_3090.

Further reactions
  3-Ketoglutaryl-[acp] methyl ester => 3-Hydroxyglutaryl-[acp] methyl ester. 3-Ketoglutaryl-[acp] methyl ester + NADPH + H+ <=> 3-Hydroxyglutaryl-[acp] methyl ester + NADP+ (R10116, EC 1.1.1.100). Catalysed by 3-oxoacyl-[acyl-carrier protein] reductase: Mjls_0230, Mjls_0179, Mjls_1738, Mjls_1499, Mjls_5077, Mjls_0092, Mjls_1803, Mjls_1753, Mjls_1513, Mjls_0852, Mjls_3399, Mjls_3755, Mjls_4159.
  3-Ketopimeloyl-[acp] methyl ester => 3-Hydroxypimeloyl-[acp] methyl ester. 3-Ketopimeloyl-[acp] methyl ester + NADPH + H+ <=> 3-Hydroxypimeloyl-[acp] methyl ester + NADP+ (R10120, EC 1.1.1.100). Catalysed by 3-oxoacyl-[acyl-carrier protein] reductase: Mjls_0230, Mjls_0179, Mjls_1738, Mjls_1499, Mjls_5077, Mjls_0092, Mjls_1803, Mjls_1753, Mjls_1513, Mjls_0852, Mjls_3399, Mjls_3755, Mjls_4159.
  8-Amino-7-(carboxyamino)nonanoate => Dethiobiotin. 8-Amino-7-(carboxyamino)nonanoate + ATP <=> Dethiobiotin + ADP + Orthophosphate (R12934, EC 6.3.3.3). Catalysed by dethiobiotin synthetase: Mjls_3093.
  Biotin => Biotinyl-5'-AMP. ATP + Biotin <=> Diphosphate + Biotinyl-5'-AMP (R01074, EC 6.3.4.15). Catalysed by BirA family transcriptional regulator, biotin operon repressor / biotin---[acetyl-CoA-carboxylase] ligase: Mjls_1340.
  Biotinyl-5'-AMP => Holo-[carboxylase]. Biotinyl-5'-AMP + Apo-[carboxylase] <=> AMP + Holo-[carboxylase] (R05145, EC 6.3.4.15). Catalysed by BirA family transcriptional regulator, biotin operon repressor / biotin---[acetyl-CoA-carboxylase] ligase: Mjls_1340.
  Biotin sulfoxide => Biotin. Biotin sulfoxide + NADPH + H+ <=> Biotin + NADP+ + H2O (R10127, EC 1.-.-.-). Catalysed by biotin/methionine sulfoxide reductase: Mjls_2155.

Modules complete in this genome
  Biotin biosynthesis, pimeloyl-ACP/CoA => biotin (M00123)
